dTDP-rhamnose synthesis in Sinorhizobium meliloti 1021
Subsystem of Sinorhizobium_meliloti_1021_SEED_model (yw595/SEED), a genome-scale metabolic model of Sinorhizobium meliloti 1021. It holds 4 reactions and 7 genes.

reaction | equation | compartment | EC | gene rule | PMID
dTTP:alpha-D-glucose-1-phosphate thymidylyltransferase | Glucose-1-phosphate + TTP <-> PPi + dTDPglucose | cytosol | 2.7.7.33 | peg.5535 | -
dTDPglucose 4,6-hydro-lyase | dTDPglucose -> H2O + dTDP-4-oxo-6-deoxy-D-glucose | cytosol | 4.2.1.46 | (peg.5075) or (peg.5537) or (peg.5889) | -
dTDP-4-dehydro-6-deoxy-D-glucose 3,5-epimerase | dTDP-4-oxo-6-deoxy-D-glucose <-> dTDP-4-oxo-L-rhamnose | cytosol | 5.1.3.13 | (peg.5536) or (peg.5891) | -
dTDP-6-deoxy-L-mannose:NADP+ 4-oxidoreductase | NADP + dTDP-rhamnose <-> NADPH + H+ + dTDP-4-oxo-L-rhamnose | cytosol | 1.1.1.133 | peg.5538 | -